Fructose and mannose metabolism - Porphyrobacter sp. CACIAM 03H1
KEGG pathway porc00051
Organism: Porphyrobacter sp. CACIAM 03H1 (Prokaryotes > Bacteria > Alphaproteobacteria > Porphyrobacter)
Genes are placed on KEGG's reference pathway by orthology. The organism may not use every step.
Only part of this genome's gene assignments is listed here.
Class: Metabolism > Carbohydrate metabolism

## Reactions
  D-Fructose 1,6-bisphosphate => D-Fructose 6-phosphate. D-Fructose 1,6-bisphosphate + H2O <=> D-Fructose 6-phosphate + Orthophosphate (R00762, EC 3.1.3.11). Catalysed by fructose-1,6-bisphosphatase II / sedoheptulose-1,7-bisphosphatase: glpX (CBR61_00510).
